AGORA 1.03 Bifidobacterium catenulatum DSM 16992, a genome-scale metabolic model of Bifidobacterium catenulatum DSM 16992: subsystems with one or two reactions

- 4-nitrophenyl phosphate(2-) + H2O => H+ + phosphate + 4-Hydroxynitrobenzene, p-Nitrophenol in the cytosol. 4-Nitrophenyl phosphate phosphohydrolase, encoded by 566552.4.peg.1260.
Subsystem: Aminobenzoate degradation

- L-allysine => H2O + H+ + 1-piperideine-6-carboxylate in the cytosol. 2-Aminoadipate 6-semialdehyde (EC 1.2.1.31, 1.4.1.18), no gene assigned.
Subsystem: Tropane, piperidine and pyridine alkaloid biosynthesis

- L-glutamate(1-) + 3-oxopropanoate => 2-Oxoglutarate + beta-alanine in the cytosol. 3-Aminopropanoate:2-oxoglutarate aminotransferase, irreversible, no gene assigned.
Subsystem: beta-Alanine metabolism

- L-cysteinylglycine + H2O => L-cysteine + Glycine in the cytosol. Alanyl Aminopeptidase (Cys-Gly) (EC 3.4.11.1, 3.4.11.2, 3.4.11.23), encoded by 566552.4.peg.1191 or 566552.4.peg.318 or (566552.4.peg.318 and 566552.4.peg.987).
Subsystem: Glutathione metabolism

- Biotinyl-5-AMP + Diphosphate => ATP + Biotin + H+ in the cytosol. biotin-[acetyl-CoA-carboxylase] ligase, irreversible, encoded by 566552.4.peg.1415.
- Holocarboxylase (biotin covalent bound to Lys residue of apoC) + ATP + Bicarbonate => ADP + Carboxybiotin-carboxyl-carrier protein + H+ + phosphate in the cytosol. biotin-carboxyl-carrier-protein:carbon-dioxide ligase (ADP-forming), encoded by 566552.4.peg.1413 and 566552.4.peg.1415.
Subsystem: Biotin metabolism

- Carbamate + 2 H+ <=> CO2 + Ammonium in the cytosol. carbamate hydro-lyase, no gene assigned.
Subsystem: Nitrogen metabolism

- 2-Carboxy-2,5-dihydro-5-oxofuran-2-acetate + H+ => 5-Oxo-4,5-dihydrofuran-2-acetate + CO2 in the cytosol. 4-carboxymuconolactone decarboxylase (EC 4.1.1.44), encoded by 566552.4.peg.497 or 566552.4.peg.677.
Subsystem: Benzoate degradation

- Coproporphyrinogen III + 2 H+ + O2 => 2 CO2 + 2 H2O + Protoporphyrinogen IX in the cytosol. Coproporphyrinogen Oxidase (O2 Required) (EC 1.3.3.3), encoded by 566552.4.peg.796.
Subsystem: Heme synthesis

- Dimethylallyl diphosphate + Isopentenyl diphosphate => Geranyl diphosphate + Diphosphate in the cytosol. Dimethylallyltranstransferase (EC 2.5.1.1), encoded by 566552.4.peg.460.
- Geranyl diphosphate + Isopentenyl diphosphate => Farnesyl diphosphate + Diphosphate in the cytosol. Geranyltranstransferase (EC 2.5.1.10), encoded by 566552.4.peg.460.
Subsystem: Cholesterol metabolism

- dUTP + H2O => dUMP + H+ + Diphosphate in the cytosol. DUTP Diphosphatase (EC 3.6.1.-, 3.6.1.23, 3.6.1.9), encoded by 566552.4.peg.471.
Subsystem: Pyrimidine catabolism

- phosphate + Sucrose <=> D-Fructose + D-Glucose 1-phosphate in the cytosol. Glucosyltransferase IV, reversible, encoded by 566552.4.peg.1409 and 566552.4.peg.85.
Subsystem: Lipopolysaccharide biosynthesis

- ATP + L-glutamate(1-) + tRNA (Glu) => AMP + L-Glutamyl-tRNA(Glu) + Diphosphate in the cytosol. Glutamyl-tRNA synthetase (EC 6.1.1, 6.1.1.17, 6.1.1.24), encoded by 566552.4.peg.1493.
Subsystem: tRNA Charging

- GTP + H2O => 7,8-dihydroneopterin 3-triphosphate(4-) + Formate + H+ in the cytosol. GTP Cyclohydrolase I (EC 3.5.4.16), encoded by 566552.4.peg.1143.
Subsystem: Tetrahydrobiopterin metabolism

- CO2 + H2O <=> H+ + Bicarbonate in the cytosol. Carboxylic Acid Dissociation, encoded by 566552.4.peg.40.
Subsystem: Miscellaneous

- H+ + (S)-lactaldehyde + NADH <=> (S)-propane-1,2-diol + NAD+ in the cytosol. lacaldehyde reductase (S-propane-1,2-diol forming) (EC 1.1.1.77), encoded by 566552.4.peg.1135.
- 2-phosphonatoglycolate(3-) + H2O => glycolate + phosphate in the cytosol. Phosphoglycolate Phosphatase (EC 3.1.3.18), encoded by 566552.4.peg.636.
Subsystem: Glyoxylate and dicarboxylate metabolism

- acetaldehyde + CO2 => H+ + 3-oxopropanoate in the cytosol. 3-oxopropanoate synthase, no gene assigned.
Subsystem: Chloroalkane and chloroalkene degradation

- H2O + Diphosphate => H+ + 2 phosphate in the cytosol. Inorganic Diphosphatase (EC 3.6.1.1), encoded by 566552.4.peg.239.
Subsystem: Oxidative phosphorylation

- ATP + Lipoate <=> lipoyl-AMP(1-) + Diphosphate in the cytosol. RE1944 (EC 2.7.7.63, 6.3.1.20), encoded by 566552.4.peg.1017.
Subsystem: Lipoate metabolism

- 5-Hydroxyisourate + H2O <=> (R)-Allantoin + CO2 in the cytosol. RE3351C, no gene assigned.
Subsystem: Others

- dTDP-glucose(2-) => dTDP-4-dehydro-6-deoxy-alpha-D-glucose(2-) + H2O in the cytosol. DTDPglucose 4, 6-Dehydratase (EC 4.2.1.46), encoded by 566552.4.peg.1702 or 566552.4.peg.253.
Subsystem: Nucleotide sugar metabolism

- Hydrogen peroxide + Reduced thioredoxin => 2 H2O + Oxidized thioredoxin in the cytosol. hydrogen peroxide reductase (thioredoxin) (EC 1.11.1.15, 1.11.1.16), encoded by 566552.4.peg.1026.
Subsystem: ROS detoxification

- H+ + NADPH + Oxidized thioredoxin <=> NADP+ + Reduced thioredoxin in the cytosol. Thioredoxin reductase (EC 1.8.1.9), encoded by 566552.4.peg.17.
Subsystem: Sulfur metabolism